Reactions with no subsystem in Komagataella phaffii GS115 (part 66 of 128)
Subsystem of modelPP_Inulinase (edkerk/pcSecYeastSpecies), a genome-scale metabolic model of Komagataella phaffii GS115. It holds 18092 reactions and 849 genes.

11678. r_PAS_chr2-1_0311_subunit_degradation
   1352 H2O + 1352 ATP + PAS_chr2-1_0311_subunit → 1352 H+ + 1352 Phosphate + 33 L-Glutamine + 71 L-Glutamate + 1352 ADP + 9 L-Methionine + 93 L-Serine + 59 L-Alanine + 69 L-Aspartate + 59 Glycine + 58 L-Asparagine + 49 L-Arginine + 6 L-Tryptophan + 63 L-Phenylalanine + 77 L-Lysine + 41 L-Tyrosine + 40 L-Threonine + 10 L-Cysteine + 106 L-Leucine + 21 L-Histidine + 61 L-Valine + 44 L-Proline + 72 L-Isoleucine  (cytoplasm)

11679. PAS_chr2-1_0313 folding into c (PAS_chr2-1_0313_folding_c)
   PAS_chr2-1_0313_peptide → PAS_chr2-1_0313_folding  (cytoplasm)

11680. PAS_chr2-1_0313 Misfolding (PAS_chr2-1_0313_misfold_c)
   PAS_chr2-1_0313_folding → PAS_chr2-1_0313_misfolding  (cytoplasm)

11681. PAS_chr2-1_0313 Misfolding (PAS_chr2-1_0313_degradation_misfolding_c)
   PAS_chr2-1_0313_misfolding → PAS_chr2-1_0313_subunit  (cytoplasm)

11682. r_PAS_chr2-1_0313_subunit_degradation
   468 H2O + 468 ATP + PAS_chr2-1_0313_subunit → 468 H+ + 468 Phosphate + 6 L-Glutamine + 20 L-Glutamate + 468 ADP + 5 L-Methionine + 21 L-Serine + 30 L-Alanine + 23 L-Aspartate + 28 Glycine + 14 L-Asparagine + 7 L-Arginine + 3 L-Tryptophan + 11 L-Phenylalanine + 29 L-Lysine + 8 L-Tyrosine + 28 L-Threonine + 8 L-Cysteine + 30 L-Leucine + 9 L-Histidine + 40 L-Valine + 16 L-Proline + 25 L-Isoleucine  (cytoplasm)

11683. PAS_chr2-1_0343 folding into c (PAS_chr2-1_0343_folding_c)
   PAS_chr2-1_0343_peptide → PAS_chr2-1_0343_folding  (cytoplasm)

11684. PAS_chr2-1_0343 Misfolding (PAS_chr2-1_0343_misfold_c)
   PAS_chr2-1_0343_folding → PAS_chr2-1_0343_misfolding  (cytoplasm)

11685. PAS_chr2-1_0343 Misfolding (PAS_chr2-1_0343_degradation_misfolding_c)
   PAS_chr2-1_0343_misfolding → PAS_chr2-1_0343_subunit  (cytoplasm)

11686. r_PAS_chr2-1_0343_subunit_degradation
   646 H2O + 646 ATP + PAS_chr2-1_0343_subunit → 646 H+ + 646 Phosphate + 10 L-Glutamine + 27 L-Glutamate + 646 ADP + 8 L-Methionine + 37 L-Serine + 31 L-Alanine + 38 L-Aspartate + 37 Glycine + 30 L-Asparagine + 15 L-Arginine + 5 L-Tryptophan + 26 L-Phenylalanine + 33 L-Lysine + 23 L-Tyrosine + 29 L-Threonine + 9 L-Cysteine + 43 L-Leucine + 17 L-Histidine + 32 L-Valine + 21 L-Proline + 27 L-Isoleucine  (cytoplasm)

11687. PAS_chr2-1_0346 folding into c (PAS_chr2-1_0346_folding_c)
   PAS_chr2-1_0346_peptide → PAS_chr2-1_0346_folding  (cytoplasm)

11688. PAS_chr2-1_0346 Misfolding (PAS_chr2-1_0346_misfold_c)
   PAS_chr2-1_0346_folding → PAS_chr2-1_0346_misfolding  (cytoplasm)

11689. PAS_chr2-1_0346 Misfolding (PAS_chr2-1_0346_degradation_misfolding_c)
   PAS_chr2-1_0346_misfolding → PAS_chr2-1_0346_subunit  (cytoplasm)

11690. r_PAS_chr2-1_0346_subunit_degradation
   967 H2O + 967 ATP + PAS_chr2-1_0346_subunit → 967 H+ + 967 Phosphate + 22 L-Glutamine + 52 L-Glutamate + 967 ADP + 8 L-Methionine + 55 L-Serine + 43 L-Alanine + 41 L-Aspartate + 44 Glycine + 46 L-Asparagine + 27 L-Arginine + 14 L-Tryptophan + 32 L-Phenylalanine + 56 L-Lysine + 34 L-Tyrosine + 40 L-Threonine + 13 L-Cysteine + 76 L-Leucine + 16 L-Histidine + 49 L-Valine + 35 L-Proline + 42 L-Isoleucine  (cytoplasm)

11691. PAS_chr2-1_0358 folding into c (PAS_chr2-1_0358_folding_c)
   PAS_chr2-1_0358_peptide → PAS_chr2-1_0358_folding  (cytoplasm)

11692. PAS_chr2-1_0358 Misfolding (PAS_chr2-1_0358_misfold_c)
   PAS_chr2-1_0358_folding → PAS_chr2-1_0358_misfolding  (cytoplasm)

11693. PAS_chr2-1_0358 Misfolding (PAS_chr2-1_0358_degradation_misfolding_c)
   PAS_chr2-1_0358_misfolding → PAS_chr2-1_0358_subunit  (cytoplasm)

11694. r_PAS_chr2-1_0358_subunit_degradation
   507 H2O + 507 ATP + PAS_chr2-1_0358_subunit → 507 H+ + 507 Phosphate + 14 L-Glutamine + 20 L-Glutamate + 507 ADP + 13 L-Methionine + 29 L-Serine + 26 L-Alanine + 25 L-Aspartate + 23 Glycine + 19 L-Asparagine + 17 L-Arginine + 2 L-Tryptophan + 12 L-Phenylalanine + 19 L-Lysine + 11 L-Tyrosine + 28 L-Threonine + 8 L-Cysteine + 44 L-Leucine + 9 L-Histidine + 27 L-Valine + 18 L-Proline + 27 L-Isoleucine  (cytoplasm)

11695. PAS_chr2-1_0360 folding into c (PAS_chr2-1_0360_folding_c)
   PAS_chr2-1_0360_peptide → PAS_chr2-1_0360_folding  (cytoplasm)

11696. PAS_chr2-1_0360 Misfolding (PAS_chr2-1_0360_misfold_c)
   PAS_chr2-1_0360_folding → PAS_chr2-1_0360_misfolding  (cytoplasm)

11697. PAS_chr2-1_0360 Misfolding (PAS_chr2-1_0360_degradation_misfolding_c)
   PAS_chr2-1_0360_misfolding → PAS_chr2-1_0360_subunit  (cytoplasm)

11698. r_PAS_chr2-1_0360_subunit_degradation
   474 H2O + 474 ATP + PAS_chr2-1_0360_subunit → 474 H+ + 474 Phosphate + 13 L-Glutamine + 23 L-Glutamate + 474 ADP + 3 L-Methionine + 35 L-Serine + 20 L-Alanine + 19 L-Aspartate + 29 Glycine + 14 L-Asparagine + 18 L-Arginine + 2 L-Tryptophan + 16 L-Phenylalanine + 21 L-Lysine + 12 L-Tyrosine + 17 L-Threonine + 4 L-Cysteine + 45 L-Leucine + 9 L-Histidine + 31 L-Valine + 14 L-Proline + 21 L-Isoleucine  (cytoplasm)

11699. PAS_chr2-1_0368 folding into c (PAS_chr2-1_0368_folding_c)
   PAS_chr2-1_0368_peptide → PAS_chr2-1_0368_folding  (cytoplasm)

11700. PAS_chr2-1_0368 Misfolding (PAS_chr2-1_0368_misfold_c)
   PAS_chr2-1_0368_folding → PAS_chr2-1_0368_misfolding  (cytoplasm)

11701. PAS_chr2-1_0368 Misfolding (PAS_chr2-1_0368_degradation_misfolding_c)
   PAS_chr2-1_0368_misfolding → PAS_chr2-1_0368_subunit  (cytoplasm)

11702. r_PAS_chr2-1_0368_subunit_degradation
   1017 H2O + 1017 ATP + PAS_chr2-1_0368_subunit → 1017 H+ + 1017 Phosphate + 23 L-Glutamine + 64 L-Glutamate + 1017 ADP + 16 L-Methionine + 46 L-Serine + 58 L-Alanine + 57 L-Aspartate + 61 Glycine + 24 L-Asparagine + 35 L-Arginine + 6 L-Tryptophan + 32 L-Phenylalanine + 65 L-Lysine + 17 L-Tyrosine + 48 L-Threonine + 10 L-Cysteine + 60 L-Leucine + 18 L-Histidine + 49 L-Valine + 38 L-Proline + 57 L-Isoleucine  (cytoplasm)

11703. PAS_chr2-1_0391 folding into c (PAS_chr2-1_0391_folding_c)
   PAS_chr2-1_0391_peptide → PAS_chr2-1_0391_folding  (cytoplasm)

11704. PAS_chr2-1_0391 Misfolding (PAS_chr2-1_0391_misfold_c)
   PAS_chr2-1_0391_folding → PAS_chr2-1_0391_misfolding  (cytoplasm)

11705. PAS_chr2-1_0391 Misfolding (PAS_chr2-1_0391_degradation_misfolding_c)
   PAS_chr2-1_0391_misfolding → PAS_chr2-1_0391_subunit  (cytoplasm)

11706. r_PAS_chr2-1_0391_subunit_degradation
   911 H2O + 911 ATP + PAS_chr2-1_0391_subunit → 911 H+ + 911 Phosphate + 23 L-Glutamine + 48 L-Glutamate + 911 ADP + 17 L-Methionine + 37 L-Serine + 40 L-Alanine + 39 L-Aspartate + 48 Glycine + 29 L-Asparagine + 29 L-Arginine + 17 L-Tryptophan + 34 L-Phenylalanine + 42 L-Lysine + 43 L-Tyrosine + 36 L-Threonine + 20 L-Cysteine + 63 L-Leucine + 17 L-Histidine + 44 L-Valine + 36 L-Proline + 40 L-Isoleucine  (cytoplasm)

11707. PAS_chr2-1_0402 folding into c (PAS_chr2-1_0402_folding_c)
   PAS_chr2-1_0402_peptide → PAS_chr2-1_0402_folding  (cytoplasm)

11708. PAS_chr2-1_0402 Misfolding (PAS_chr2-1_0402_misfold_c)
   PAS_chr2-1_0402_folding → PAS_chr2-1_0402_misfolding  (cytoplasm)

11709. PAS_chr2-1_0402 Misfolding (PAS_chr2-1_0402_degradation_misfolding_c)
   PAS_chr2-1_0402_misfolding → PAS_chr2-1_0402_subunit  (cytoplasm)

11710. r_PAS_chr2-1_0402_subunit_degradation
   1285 H2O + 1285 ATP + PAS_chr2-1_0402_subunit → 1285 H+ + 1285 Phosphate + 30 L-Glutamine + 68 L-Glutamate + 1285 ADP + 11 L-Methionine + 85 L-Serine + 72 L-Alanine + 59 L-Aspartate + 81 Glycine + 37 L-Asparagine + 53 L-Arginine + 11 L-Tryptophan + 39 L-Phenylalanine + 56 L-Lysine + 32 L-Tyrosine + 63 L-Threonine + 15 L-Cysteine + 80 L-Leucine + 19 L-Histidine + 73 L-Valine + 35 L-Proline + 71 L-Isoleucine  (cytoplasm)

11711. PAS_chr2-1_0409_Post_translation_PSTA_sec_RAC_complex
   PAS_chr2-1_0409_peptide → PAS_chr2-1_0409_translocate_1  (cytoplasm)

11712. PAS_chr2-1_0409_Post_translation_PSTA_sec_Ssa1_Ydj1_Snl1_complex
   H2O + ATP + PAS_chr2-1_0409_translocate_1 → H+ + Phosphate + ADP + PAS_chr2-1_0409_translocate_2  (cytoplasm)

11713. PAS_chr2-1_0409_Post_translation_PSTA_sec_SEC61SEC63C_complex
   PAS_chr2-1_0409_translocate_2 → PAS_chr2-1_0409_translocate_3  (cytoplasm)

11714. PAS_chr2-1_0415 folding into c (PAS_chr2-1_0415_folding_c)
   PAS_chr2-1_0415_peptide → PAS_chr2-1_0415_folding  (cytoplasm)

11715. PAS_chr2-1_0415 Misfolding (PAS_chr2-1_0415_misfold_c)
   PAS_chr2-1_0415_folding → PAS_chr2-1_0415_misfolding  (cytoplasm)

11716. PAS_chr2-1_0415 Misfolding (PAS_chr2-1_0415_degradation_misfolding_c)
   PAS_chr2-1_0415_misfolding → PAS_chr2-1_0415_subunit  (cytoplasm)

11717. r_PAS_chr2-1_0415_subunit_degradation
   742 H2O + 742 ATP + PAS_chr2-1_0415_subunit → 742 H+ + 742 Phosphate + 24 L-Glutamine + 35 L-Glutamate + 742 ADP + 8 L-Methionine + 47 L-Serine + 44 L-Alanine + 39 L-Aspartate + 32 Glycine + 28 L-Asparagine + 26 L-Arginine + 7 L-Tryptophan + 24 L-Phenylalanine + 37 L-Lysine + 19 L-Tyrosine + 25 L-Threonine + 10 L-Cysteine + 50 L-Leucine + 11 L-Histidine + 41 L-Valine + 31 L-Proline + 34 L-Isoleucine  (cytoplasm)

11718. PAS_chr2-1_0419_Post_translation_PSTA_sec_RAC_complex
   PAS_chr2-1_0419_peptide → PAS_chr2-1_0419_translocate_1  (cytoplasm)

11719. PAS_chr2-1_0419_Post_translation_PSTA_sec_Ssa1_Ydj1_Snl1_complex
   H2O + ATP + PAS_chr2-1_0419_translocate_1 → H+ + Phosphate + ADP + PAS_chr2-1_0419_translocate_2  (cytoplasm)

11720. PAS_chr2-1_0419_Post_translation_PSTA_sec_SEC61SEC63C_complex
   PAS_chr2-1_0419_translocate_2 → PAS_chr2-1_0419_translocate_3  (cytoplasm)

11721. PAS_chr2-1_0419_OG_EROG_Pmt2p_Pmt5p_Pmt1p_Pmt6p_Pmt4p_complex ER O-glycosylation (PAS_chr2-1_0419_OG_EROG_sec_Pmt2p_Pmt5p_Pmt1p_Pmt6p_Pmt4p_complex)
   Dolichyl phosphate D-mannose + PAS_chr2-1_0419 → Dolichyl phosphate + PAS_chr2-1_0419_OG_M1  (endoplasmic reticulum)

11722. PAS_chr2-1_0419_OG_M1_ERNG_NG_OSTC_complex ER N-glycosylation (PAS_chr2-1_0419_ERNG_NG_sec_OSTC_complex)
   2 (Glc)3(GlcNAc)2(Man)9(PP-Dol)1 + PAS_chr2-1_0419_OG_M1 → 2 Dolichyl phosphate + PAS_chr2-1_0419_OG_M1_G3M9  (endoplasmic reticulum)

11723. PAS_chr2-1_0419_OG_M1_ERNG_FLI_NG_Cwh41p_complex ER Glycan trimming I (PAS_chr2-1_0419_ERNG_FLI_NG_sec_Cwh41p_complex)
   2 H2O + PAS_chr2-1_0419_OG_M1_G3M9 → 2 D-Glucose + PAS_chr2-1_0419_OG_M1_G2M9  (endoplasmic reticulum)

11724. PAS_chr2-1_0419_OG_M1_ERNG_FLII_NG_Rot2p_complex ER Glycan trimming II (PAS_chr2-1_0419_ERNG_FLII_NG_sec_Rot2p_complex)
   2 H2O + PAS_chr2-1_0419_OG_M1_G2M9 → 2 D-Glucose + PAS_chr2-1_0419_OG_M1_G1M9  (endoplasmic reticulum)

11725. PAS_chr2-1_0419_OG_M1_ERNG_FLIII_NG_Rot2p_complex ER Glycan trimming III (PAS_chr2-1_0419_ERNG_FLIII_NG_sec_Rot2p_complex)
   2 H2O + PAS_chr2-1_0419_OG_M1_G1M9 → 2 D-Glucose + PAS_chr2-1_0419_OG_M1_M9  (endoplasmic reticulum)

11726. PAS_chr2-1_0419_OG_M1_ERNG_FLIV_NG_Mns1p_complex ER demanosylation I (PAS_chr2-1_0419_ERNG_FLIV_NG_sec_Mns1p_complex)
   2 H2O + PAS_chr2-1_0419_OG_M1_M9 → 2 D-Mannose + PAS_chr2-1_0419_OG_M1_M8  (endoplasmic reticulum)

11727. PAS_chr2-1_0419_OG_M1_M8_COPII_TransM_ERGL1B_sec_Sec12p_Sar1p_Sec23p_Sec24p_Bet1p_Bos1p_complex Pre budding complex forming for soluble proteins (PAS_chr2-1_0419_COPII_TransM_ERGL1B_sec_Sec12p_Sar1p_Sec23p_Sec24p_Bet1p_Bos1p_complex)
   H2O + GTP + PAS_chr2-1_0419_OG_M1_M8 → Phosphate + H+ + GDP + PAS_chr2-1_0419_OG_M1_M8_COP_coated  (endoplasmic reticulum)

11728. PAS_chr2-1_0419_OG_M1_M8_COPII_TransM_ERGL1B_sec_Sec12p_Sar1p_Shl23p_Lst1p_Bet1p_Bos1p_complex Pre budding complex forming for soluble proteins (PAS_chr2-1_0419_COPII_TransM_ERGL1B_sec_Sec12p_Sar1p_Shl23p_Lst1p_Bet1p_Bos1p_complex)
   H2O + GTP + PAS_chr2-1_0419_OG_M1_M8 → Phosphate + H+ + GDP + PAS_chr2-1_0419_OG_M1_M8_COP_coated  (endoplasmic reticulum)

11729. PAS chr2-1 0419 OG M1 M9 ERAD misfold sec Kar2p complex (PAS_chr2-1_0419_misfold_ERAD_sec_Kar2p_complex)
   9 ATP + 9 H2O + PAS_chr2-1_0419_OG_M1_M9 → 9 ADP + 9 Phosphate + 9 H+ + PAS_chr2-1_0419_OG_M1_M9_misf  (endoplasmic reticulum)

11730. PAS chr2-1 0419 OG M1 M9 ERAD2B (PAS_chr2-1_0419_ERAD2B)
   PAS_chr2-1_0419_OG_M1_M9_misf → PAS_chr2-1_0419_OG_M1_M9_misf_G1  (endoplasmic reticulum)

11731. PAS_chr2-1_0419_OG_M1_M9_ER demanosylation_s_ERAD3A_sec_Mns1p_complex (PAS_chr2-1_0419_ERAD3A_sec_Mns1p_complex)
   2 H2O + PAS_chr2-1_0419_OG_M1_M9_misf_G1 → 2 D-Mannose + PAS_chr2-1_0419_OG_M1_M9_misf_G2  (endoplasmic reticulum)

11732. PAS_chr2-1_0419_OG_M1_M9_ERNG_FL_NG_Htm1p_Pdi1P complex ER demanosylation (PAS_chr2-1_0419_ERAD4A_sec_Mnl1p_Pdi1p_complex)
   2 H2O + PAS_chr2-1_0419_OG_M1_M9_misf_G2 → 2 D-Mannose + PAS_chr2-1_0419_OG_M1_M9_misf_G3  (endoplasmic reticulum)

11733. PAS chr2-1 0419 OG M1 M9 GPImisfoldII (PAS_chr2-1_0419_ERAD5B)
   PAS_chr2-1_0419_OG_M1_M9_misf_G3 → PAS_chr2-1_0419_OG_M1_M9_misf_G4  (endoplasmic reticulum)

11734. PAS_chr2-1_0419_OG_M1_M9_Survaliancecplx formation of misfoled protein_Yos9p_Hrd3p_Hrd1p_Usa1p_Der1p (PAS_chr2-1_0419_ERADL_sec_Ubc6p_Ubc7p_Yos9p_Hrd1p_Hrd3p_Der1p_Usa1p_complex)
   PAS_chr2-1_0419_OG_M1_M9_misf_G4 → PAS_chr2-1_0419_OG_M1_M9_misf_G5  (endoplasmic reticulum)

11735. PAS chr2-1 0419 OG M1 M9 cycle accumulation (PAS_chr2-1_0419_cycle_accumulation)
   PAS_chr2-1_0419_OG_M1_M9_misf → PAS_chr2-1_0419_OG_M1_M9_misf2  (endoplasmic reticulum)

11736. PAS chr2-1 0419 OG M1 M9 cycle accumulation sec acc kar2p complex (PAS_chr2-1_0419_cycle_accumulation_sec_acc_Kar2p_complex)
   90 ATP + 90 H2O + PAS_chr2-1_0419_OG_M1_M9_misf2 → 90 ADP + 90 Phosphate + 90 H+ + PAS_chr2-1_0419_OG_M1_M9_misfolding_acc  (endoplasmic reticulum)

11737. PAS_chr2-1_0422 folding into c (PAS_chr2-1_0422_folding_c)
   PAS_chr2-1_0422_peptide → PAS_chr2-1_0422_folding  (cytoplasm)

11738. PAS_chr2-1_0422 Misfolding (PAS_chr2-1_0422_misfold_c)
   PAS_chr2-1_0422_folding → PAS_chr2-1_0422_misfolding  (cytoplasm)

11739. PAS_chr2-1_0422 Misfolding (PAS_chr2-1_0422_degradation_misfolding_c)
   PAS_chr2-1_0422_misfolding → PAS_chr2-1_0422_subunit  (cytoplasm)

11740. r_PAS_chr2-1_0422_subunit_degradation
   227 H2O + 227 ATP + PAS_chr2-1_0422_subunit → 227 H+ + 227 Phosphate + 6 L-Glutamine + 19 L-Glutamate + 227 ADP + 3 L-Methionine + 9 L-Serine + 6 L-Alanine + 16 L-Aspartate + 10 Glycine + 5 L-Asparagine + 11 L-Arginine + 2 L-Tryptophan + 9 L-Phenylalanine + 15 L-Lysine + 11 L-Tyrosine + 5 L-Threonine + L-Cysteine + 17 L-Leucine + 6 L-Histidine + 10 L-Valine + 6 L-Proline + 9 L-Isoleucine  (cytoplasm)

11741. PAS_chr2-1_0423_Post_translation_PSTA_sec_RAC_complex
   PAS_chr2-1_0423_peptide → PAS_chr2-1_0423_translocate_1  (cytoplasm)

11742. PAS_chr2-1_0423_Post_translation_PSTA_sec_Ssa1_Ydj1_Snl1_complex
   H2O + ATP + PAS_chr2-1_0423_translocate_1 → H+ + Phosphate + ADP + PAS_chr2-1_0423_translocate_2  (cytoplasm)

11743. PAS_chr2-1_0423_Post_translation_PSTA_sec_SEC61SEC63C_complex
   PAS_chr2-1_0423_translocate_2 → PAS_chr2-1_0423_translocate_3  (cytoplasm)

11744. PAS_chr2-1_0424 folding into c (PAS_chr2-1_0424_folding_c)
   PAS_chr2-1_0424_peptide → PAS_chr2-1_0424_folding  (cytoplasm)

11745. PAS_chr2-1_0424 Misfolding (PAS_chr2-1_0424_misfold_c)
   PAS_chr2-1_0424_folding → PAS_chr2-1_0424_misfolding  (cytoplasm)

11746. PAS_chr2-1_0424 Misfolding (PAS_chr2-1_0424_degradation_misfolding_c)
   PAS_chr2-1_0424_misfolding → PAS_chr2-1_0424_subunit  (cytoplasm)

11747. r_PAS_chr2-1_0424_subunit_degradation
   1281 H2O + 1281 ATP + PAS_chr2-1_0424_subunit → 1281 H+ + 1281 Phosphate + 38 L-Glutamine + 67 L-Glutamate + 1281 ADP + 18 L-Methionine + 76 L-Serine + 40 L-Alanine + 55 L-Aspartate + 56 Glycine + 75 L-Asparagine + 42 L-Arginine + 11 L-Tryptophan + 50 L-Phenylalanine + 78 L-Lysine + 43 L-Tyrosine + 55 L-Threonine + 13 L-Cysteine + 90 L-Leucine + 26 L-Histidine + 55 L-Valine + 27 L-Proline + 72 L-Isoleucine  (cytoplasm)

11748. PAS_chr2-1_0437 folding into c (PAS_chr2-1_0437_folding_c)
   PAS_chr2-1_0437_peptide → PAS_chr2-1_0437_folding  (cytoplasm)

11749. PAS_chr2-1_0437 Misfolding (PAS_chr2-1_0437_misfold_c)
   PAS_chr2-1_0437_folding → PAS_chr2-1_0437_misfolding  (cytoplasm)

11750. PAS_chr2-1_0437 Misfolding (PAS_chr2-1_0437_degradation_misfolding_c)
   PAS_chr2-1_0437_misfolding → PAS_chr2-1_0437_subunit  (cytoplasm)

11751. r_PAS_chr2-1_0437_subunit_degradation
   432 H2O + 432 ATP + PAS_chr2-1_0437_subunit → 432 H+ + 432 Phosphate + 5 L-Glutamine + 17 L-Glutamate + 432 ADP + 6 L-Methionine + 26 L-Serine + 31 L-Alanine + 20 L-Aspartate + 29 Glycine + 15 L-Asparagine + 10 L-Arginine + 3 L-Tryptophan + 11 L-Phenylalanine + 25 L-Lysine + 11 L-Tyrosine + 26 L-Threonine + 2 L-Cysteine + 20 L-Leucine + 5 L-Histidine + 37 L-Valine + 12 L-Proline + 23 L-Isoleucine  (cytoplasm)

11752. PAS_chr2-1_0453 folding into c (PAS_chr2-1_0453_folding_c)
   PAS_chr2-1_0453_peptide → PAS_chr2-1_0453_folding  (cytoplasm)

11753. PAS_chr2-1_0453 Misfolding (PAS_chr2-1_0453_misfold_c)
   PAS_chr2-1_0453_folding → PAS_chr2-1_0453_misfolding  (cytoplasm)

11754. PAS_chr2-1_0453 Misfolding (PAS_chr2-1_0453_degradation_misfolding_c)
   PAS_chr2-1_0453_misfolding → PAS_chr2-1_0453_subunit  (cytoplasm)

11755. r_PAS_chr2-1_0453_subunit_degradation
   643 H2O + 643 ATP + PAS_chr2-1_0453_subunit → 643 H+ + 643 Phosphate + 17 L-Glutamine + 28 L-Glutamate + 643 ADP + 12 L-Methionine + 41 L-Serine + 45 L-Alanine + 29 L-Aspartate + 40 Glycine + 24 L-Asparagine + 10 L-Arginine + 8 L-Tryptophan + 20 L-Phenylalanine + 36 L-Lysine + 16 L-Tyrosine + 27 L-Threonine + 6 L-Cysteine + 33 L-Leucine + 5 L-Histidine + 35 L-Valine + 23 L-Proline + 41 L-Isoleucine  (cytoplasm)

11756. PAS_chr2-1_0454 signal peptide recognition (PAS_chr2-1_0454_co_translation_TC_sec_SRPC_complex)
   PAS_chr2-1_0454_peptide → PAS_chr2-1_0454_translocate_1  (cytoplasm)

11757. PAS_chr2-1_0454 signal peptide recognition (PAS_chr2-1_0454_co_translation_TC_sec_SRC_complex)
   PAS_chr2-1_0454_translocate_1 → PAS_chr2-1_0454_translocate_2  (cytoplasm)

11758. Biding of PAS_chr2-1_0454-SRPC-SRC to the translocator SEC61C SRCPC and SRC dissociation (PAS_chr2-1_0454_co_translation_TC_sec_SEC61C_complex)
   2 H2O + 2 GTP + PAS_chr2-1_0454_translocate_2 → H+ + 2 Phosphate + 2 GDP + PAS_chr2-1_0454_translocate_3  (cytoplasm)

11759. Biding of PAS_chr2-1_0454-SRPC-SRC to the translocator SEC61C alternative SRCPC and SRC dissociation (PAS_chr2-1_0454_co_translation_TC_sec_SSH1C_complex)
   2 H2O + 2 GTP + PAS_chr2-1_0454_translocate_2 → H+ + 2 Phosphate + 2 GDP + PAS_chr2-1_0454_translocate_3  (cytoplasm)

11760. PAS_chr2-1_0466_Post_translation_PSTA_sec_RAC_complex
   PAS_chr2-1_0466_peptide → PAS_chr2-1_0466_translocate_1  (cytoplasm)

11761. PAS_chr2-1_0466_Post_translation_PSTA_sec_Ssa1_Ydj1_Snl1_complex
   H2O + ATP + PAS_chr2-1_0466_translocate_1 → H+ + Phosphate + ADP + PAS_chr2-1_0466_translocate_2  (cytoplasm)

11762. PAS_chr2-1_0466_Post_translation_PSTA_sec_SEC61SEC63C_complex
   PAS_chr2-1_0466_translocate_2 → PAS_chr2-1_0466_translocate_3  (cytoplasm)

11763. PAS_chr2-1_0466_ERNG_NG_OSTC_complex ER N-glycosylation (PAS_chr2-1_0466_ERNG_NG_sec_OSTC_complex)
   (Glc)3(GlcNAc)2(Man)9(PP-Dol)1 + PAS_chr2-1_0466 → Dolichyl phosphate + PAS_chr2-1_0466_G3M9  (endoplasmic reticulum)

11764. PAS_chr2-1_0466_ERNG_FLI_NG_Cwh41p_complex ER Glycan trimming I (PAS_chr2-1_0466_ERNG_FLI_NG_sec_Cwh41p_complex)
   H2O + PAS_chr2-1_0466_G3M9 → D-Glucose + PAS_chr2-1_0466_G2M9  (endoplasmic reticulum)

11765. PAS_chr2-1_0466_ERNG_FLII_NG_Rot2p_complex ER Glycan trimming II (PAS_chr2-1_0466_ERNG_FLII_NG_sec_Rot2p_complex)
   H2O + PAS_chr2-1_0466_G2M9 → D-Glucose + PAS_chr2-1_0466_G1M9  (endoplasmic reticulum)

11766. PAS_chr2-1_0466_ERNG_FLIII_NG_Rot2p_complex ER Glycan trimming III (PAS_chr2-1_0466_ERNG_FLIII_NG_sec_Rot2p_complex)
   H2O + PAS_chr2-1_0466_G1M9 → D-Glucose + PAS_chr2-1_0466_M9  (endoplasmic reticulum)

11767. PAS_chr2-1_0466_ERNG_FLIV_NG_Mns1p_complex ER demanosylation I (PAS_chr2-1_0466_ERNG_FLIV_NG_sec_Mns1p_complex)
   H2O + PAS_chr2-1_0466_M9 → D-Mannose + PAS_chr2-1_0466_M8  (endoplasmic reticulum)

11768. PAS_chr2-1_0466_M8_COPII_TransM_ERGL1B_sec_Sec12p_Sar1p_Sec23p_Sec24p_Bet1p_Bos1p_complex Pre budding complex forming for soluble proteins (PAS_chr2-1_0466_COPII_TransM_ERGL1B_sec_Sec12p_Sar1p_Sec23p_Sec24p_Bet1p_Bos1p_complex)
   H2O + GTP + PAS_chr2-1_0466_M8 → Phosphate + H+ + GDP + PAS_chr2-1_0466_M8_COP_coated  (endoplasmic reticulum)

11769. PAS_chr2-1_0466_M8_COPII_TransM_ERGL1B_sec_Sec12p_Sar1p_Shl23p_Lst1p_Bet1p_Bos1p_complex Pre budding complex forming for soluble proteins (PAS_chr2-1_0466_COPII_TransM_ERGL1B_sec_Sec12p_Sar1p_Shl23p_Lst1p_Bet1p_Bos1p_complex)
   H2O + GTP + PAS_chr2-1_0466_M8 → Phosphate + H+ + GDP + PAS_chr2-1_0466_M8_COP_coated  (endoplasmic reticulum)

11770. PAS chr2-1 0466 M9 ERAD misfold sec Kar2p complex (PAS_chr2-1_0466_misfold_ERAD_sec_Kar2p_complex)
   17 ATP + 17 H2O + PAS_chr2-1_0466_M9 → 17 ADP + 17 Phosphate + 17 H+ + PAS_chr2-1_0466_M9_misf  (endoplasmic reticulum)

11771. PAS chr2-1 0466 M9 ERAD2B (PAS_chr2-1_0466_ERAD2B)
   PAS_chr2-1_0466_M9_misf → PAS_chr2-1_0466_M9_misf_G1  (endoplasmic reticulum)

11772. PAS_chr2-1_0466_M9_ER demanosylation_s_ERAD3A_sec_Mns1p_complex (PAS_chr2-1_0466_ERAD3A_sec_Mns1p_complex)
   H2O + PAS_chr2-1_0466_M9_misf_G1 → D-Mannose + PAS_chr2-1_0466_M9_misf_G2  (endoplasmic reticulum)

11773. PAS_chr2-1_0466_M9_ERNG_FL_NG_Htm1p_Pdi1P complex ER demanosylation (PAS_chr2-1_0466_ERAD4A_sec_Mnl1p_Pdi1p_complex)
   H2O + PAS_chr2-1_0466_M9_misf_G2 → D-Mannose + PAS_chr2-1_0466_M9_misf_G3  (endoplasmic reticulum)

11774. PAS chr2-1 0466 M9 GPImisfoldII (PAS_chr2-1_0466_ERAD5B)
   PAS_chr2-1_0466_M9_misf_G3 → PAS_chr2-1_0466_M9_misf_G4  (endoplasmic reticulum)

11775. PAS_chr2-1_0466_M9_Survaliancecplx formation of misfoled protein_Yos9p_Hrd3p_Hrd1p_Usa1p_Der1p (PAS_chr2-1_0466_ERADL_sec_Ubc6p_Ubc7p_Yos9p_Hrd1p_Hrd3p_Der1p_Usa1p_complex)
   PAS_chr2-1_0466_M9_misf_G4 → PAS_chr2-1_0466_M9_misf_G5  (endoplasmic reticulum)

11776. PAS chr2-1 0466 M9 cycle accumulation (PAS_chr2-1_0466_cycle_accumulation)
   PAS_chr2-1_0466_M9_misf → PAS_chr2-1_0466_M9_misf2  (endoplasmic reticulum)

11777. PAS chr2-1 0466 M9 cycle accumulation sec acc kar2p complex (PAS_chr2-1_0466_cycle_accumulation_sec_acc_Kar2p_complex)
   170 ATP + 170 H2O + PAS_chr2-1_0466_M9_misf2 → 170 ADP + 170 Phosphate + 170 H+ + PAS_chr2-1_0466_M9_misfolding_acc  (endoplasmic reticulum)

11778. PAS_chr2-1_0472 folding into c (PAS_chr2-1_0472_folding_c)
   PAS_chr2-1_0472_peptide → PAS_chr2-1_0472_folding  (cytoplasm)

11779. PAS_chr2-1_0472 Misfolding (PAS_chr2-1_0472_misfold_c)
   PAS_chr2-1_0472_folding → PAS_chr2-1_0472_misfolding  (cytoplasm)

11780. PAS_chr2-1_0472 Misfolding (PAS_chr2-1_0472_degradation_misfolding_c)
   PAS_chr2-1_0472_misfolding → PAS_chr2-1_0472_subunit  (cytoplasm)

11781. r_PAS_chr2-1_0472_subunit_degradation
   455 H2O + 455 ATP + PAS_chr2-1_0472_subunit → 455 H+ + 455 Phosphate + 11 L-Glutamine + 19 L-Glutamate + 455 ADP + 3 L-Methionine + 21 L-Serine + 35 L-Alanine + 18 L-Aspartate + 41 Glycine + 12 L-Asparagine + 7 L-Arginine + 6 L-Tryptophan + 8 L-Phenylalanine + 25 L-Lysine + 12 L-Tyrosine + 17 L-Threonine + 6 L-Cysteine + 29 L-Leucine + 7 L-Histidine + 37 L-Valine + 14 L-Proline + 23 L-Isoleucine  (cytoplasm)

11782. PAS_chr2-1_0473 folding into c (PAS_chr2-1_0473_folding_c)
   PAS_chr2-1_0473_peptide → PAS_chr2-1_0473_folding  (cytoplasm)

11783. PAS_chr2-1_0473 Misfolding (PAS_chr2-1_0473_misfold_c)
   PAS_chr2-1_0473_folding → PAS_chr2-1_0473_misfolding  (cytoplasm)

11784. PAS_chr2-1_0473 Misfolding (PAS_chr2-1_0473_degradation_misfolding_c)
   PAS_chr2-1_0473_misfolding → PAS_chr2-1_0473_subunit  (cytoplasm)

11785. r_PAS_chr2-1_0473_subunit_degradation
   604 H2O + 604 ATP + PAS_chr2-1_0473_subunit → 604 H+ + 604 Phosphate + 28 L-Glutamine + 32 L-Glutamate + 604 ADP + 6 L-Methionine + 42 L-Serine + 14 L-Alanine + 27 L-Aspartate + 29 Glycine + 22 L-Asparagine + 17 L-Arginine + 2 L-Tryptophan + 12 L-Phenylalanine + 29 L-Lysine + 21 L-Tyrosine + 29 L-Threonine + 4 L-Cysteine + 58 L-Leucine + 9 L-Histidine + 30 L-Valine + 23 L-Proline + 32 L-Isoleucine  (cytoplasm)

11786. PAS_chr2-1_0478 folding into c (PAS_chr2-1_0478_folding_c)
   PAS_chr2-1_0478_peptide → PAS_chr2-1_0478_folding  (cytoplasm)

11787. PAS_chr2-1_0478 Misfolding (PAS_chr2-1_0478_misfold_c)
   PAS_chr2-1_0478_folding → PAS_chr2-1_0478_misfolding  (cytoplasm)

11788. PAS_chr2-1_0478 Misfolding (PAS_chr2-1_0478_degradation_misfolding_c)
   PAS_chr2-1_0478_misfolding → PAS_chr2-1_0478_subunit  (cytoplasm)

11789. r_PAS_chr2-1_0478_subunit_degradation
   201 H2O + 201 ATP + PAS_chr2-1_0478_subunit → 201 H+ + 201 Phosphate + 8 L-Glutamine + 10 L-Glutamate + 201 ADP + 2 L-Methionine + 9 L-Serine + 13 L-Alanine + 11 L-Aspartate + 17 Glycine + 2 L-Asparagine + 10 L-Arginine + 4 L-Phenylalanine + 10 L-Lysine + 4 L-Tyrosine + 11 L-Threonine + 11 L-Leucine + 2 L-Histidine + 14 L-Valine + 5 L-Proline + 13 L-Isoleucine  (cytoplasm)

11790. PAS_chr2-1_0487 folding into c (PAS_chr2-1_0487_folding_c)
   PAS_chr2-1_0487_peptide → PAS_chr2-1_0487_folding  (cytoplasm)

11791. PAS_chr2-1_0487 Misfolding (PAS_chr2-1_0487_misfold_c)
   PAS_chr2-1_0487_folding → PAS_chr2-1_0487_misfolding  (cytoplasm)

11792. PAS_chr2-1_0487 Misfolding (PAS_chr2-1_0487_degradation_misfolding_c)
   PAS_chr2-1_0487_misfolding → PAS_chr2-1_0487_subunit  (cytoplasm)

11793. r_PAS_chr2-1_0487_subunit_degradation
   859 H2O + 859 ATP + PAS_chr2-1_0487_subunit → 859 H+ + 859 Phosphate + 26 L-Glutamine + 38 L-Glutamate + 859 ADP + 10 L-Methionine + 55 L-Serine + 26 L-Alanine + 51 L-Aspartate + 34 Glycine + 21 L-Asparagine + 26 L-Arginine + 13 L-Tryptophan + 39 L-Phenylalanine + 50 L-Lysine + 34 L-Tyrosine + 38 L-Threonine + 10 L-Cysteine + 64 L-Leucine + 15 L-Histidine + 41 L-Valine + 33 L-Proline + 38 L-Isoleucine  (cytoplasm)

11794. PAS_chr2-1_0489_Post_translation_PSTA_sec_RAC_complex
   PAS_chr2-1_0489_peptide → PAS_chr2-1_0489_translocate_1  (cytoplasm)

11795. PAS_chr2-1_0489_Post_translation_PSTA_sec_Ssa1_Ydj1_Snl1_complex
   H2O + ATP + PAS_chr2-1_0489_translocate_1 → H+ + Phosphate + ADP + PAS_chr2-1_0489_translocate_2  (cytoplasm)

11796. PAS_chr2-1_0489_Post_translation_PSTA_sec_SEC61SEC63C_complex
   PAS_chr2-1_0489_translocate_2 → PAS_chr2-1_0489_translocate_3  (cytoplasm)

11797. PAS_chr2-1_0489_OG_EROG_Pmt2p_Pmt5p_Pmt1p_Pmt6p_Pmt4p_complex ER O-glycosylation (PAS_chr2-1_0489_OG_EROG_sec_Pmt2p_Pmt5p_Pmt1p_Pmt6p_Pmt4p_complex)
   Dolichyl phosphate D-mannose + PAS_chr2-1_0489 → Dolichyl phosphate + PAS_chr2-1_0489_OG_M1  (endoplasmic reticulum)

11798. PAS_chr2-1_0489_OG_M1_ERNG_NG_OSTC_complex ER N-glycosylation (PAS_chr2-1_0489_ERNG_NG_sec_OSTC_complex)
   (Glc)3(GlcNAc)2(Man)9(PP-Dol)1 + PAS_chr2-1_0489_OG_M1 → Dolichyl phosphate + PAS_chr2-1_0489_OG_M1_G3M9  (endoplasmic reticulum)

11799. PAS_chr2-1_0489_OG_M1_ERNG_FLI_NG_Cwh41p_complex ER Glycan trimming I (PAS_chr2-1_0489_ERNG_FLI_NG_sec_Cwh41p_complex)
   H2O + PAS_chr2-1_0489_OG_M1_G3M9 → D-Glucose + PAS_chr2-1_0489_OG_M1_G2M9  (endoplasmic reticulum)

11800. PAS_chr2-1_0489_OG_M1_ERNG_FLII_NG_Rot2p_complex ER Glycan trimming II (PAS_chr2-1_0489_ERNG_FLII_NG_sec_Rot2p_complex)
   H2O + PAS_chr2-1_0489_OG_M1_G2M9 → D-Glucose + PAS_chr2-1_0489_OG_M1_G1M9  (endoplasmic reticulum)

11801. PAS_chr2-1_0489_OG_M1_ERNG_FLIII_NG_Rot2p_complex ER Glycan trimming III (PAS_chr2-1_0489_ERNG_FLIII_NG_sec_Rot2p_complex)
   H2O + PAS_chr2-1_0489_OG_M1_G1M9 → D-Glucose + PAS_chr2-1_0489_OG_M1_M9  (endoplasmic reticulum)

11802. PAS_chr2-1_0489_OG_M1_ERNG_FLIV_NG_Mns1p_complex ER demanosylation I (PAS_chr2-1_0489_ERNG_FLIV_NG_sec_Mns1p_complex)
   H2O + PAS_chr2-1_0489_OG_M1_M9 → D-Mannose + PAS_chr2-1_0489_OG_M1_M8  (endoplasmic reticulum)

11803. PAS_chr2-1_0489_OG_M1_M8_COPII_TransM_ERGL1B_sec_Sec12p_Sar1p_Sec23p_Sec24p_Bet1p_Bos1p_complex Pre budding complex forming for soluble proteins (PAS_chr2-1_0489_COPII_TransM_ERGL1B_sec_Sec12p_Sar1p_Sec23p_Sec24p_Bet1p_Bos1p_complex)
   H2O + GTP + PAS_chr2-1_0489_OG_M1_M8 → Phosphate + H+ + GDP + PAS_chr2-1_0489_OG_M1_M8_COP_coated  (endoplasmic reticulum)

11804. PAS_chr2-1_0489_OG_M1_M8_COPII_TransM_ERGL1B_sec_Sec12p_Sar1p_Shl23p_Lst1p_Bet1p_Bos1p_complex Pre budding complex forming for soluble proteins (PAS_chr2-1_0489_COPII_TransM_ERGL1B_sec_Sec12p_Sar1p_Shl23p_Lst1p_Bet1p_Bos1p_complex)
   H2O + GTP + PAS_chr2-1_0489_OG_M1_M8 → Phosphate + H+ + GDP + PAS_chr2-1_0489_OG_M1_M8_COP_coated  (endoplasmic reticulum)

11805. PAS chr2-1 0489 OG M1 M9 ERAD misfold sec Kar2p complex (PAS_chr2-1_0489_misfold_ERAD_sec_Kar2p_complex)
   14 ATP + 14 H2O + PAS_chr2-1_0489_OG_M1_M9 → 14 ADP + 14 Phosphate + 14 H+ + PAS_chr2-1_0489_OG_M1_M9_misf  (endoplasmic reticulum)

11806. PAS chr2-1 0489 OG M1 M9 ERAD2B (PAS_chr2-1_0489_ERAD2B)
   PAS_chr2-1_0489_OG_M1_M9_misf → PAS_chr2-1_0489_OG_M1_M9_misf_G1  (endoplasmic reticulum)

11807. PAS_chr2-1_0489_OG_M1_M9_ER demanosylation_s_ERAD3A_sec_Mns1p_complex (PAS_chr2-1_0489_ERAD3A_sec_Mns1p_complex)
   H2O + PAS_chr2-1_0489_OG_M1_M9_misf_G1 → D-Mannose + PAS_chr2-1_0489_OG_M1_M9_misf_G2  (endoplasmic reticulum)

11808. PAS_chr2-1_0489_OG_M1_M9_ERNG_FL_NG_Htm1p_Pdi1P complex ER demanosylation (PAS_chr2-1_0489_ERAD4A_sec_Mnl1p_Pdi1p_complex)
   H2O + PAS_chr2-1_0489_OG_M1_M9_misf_G2 → D-Mannose + PAS_chr2-1_0489_OG_M1_M9_misf_G3  (endoplasmic reticulum)

11809. PAS chr2-1 0489 OG M1 M9 GPImisfoldII (PAS_chr2-1_0489_ERAD5B)
   PAS_chr2-1_0489_OG_M1_M9_misf_G3 → PAS_chr2-1_0489_OG_M1_M9_misf_G4  (endoplasmic reticulum)

11810. PAS_chr2-1_0489_OG_M1_M9_Survaliancecplx formation of misfoled protein_Yos9p_Hrd3p_Hrd1p_Usa1p_Der1p (PAS_chr2-1_0489_ERADL_sec_Ubc6p_Ubc7p_Yos9p_Hrd1p_Hrd3p_Der1p_Usa1p_complex)
   PAS_chr2-1_0489_OG_M1_M9_misf_G4 → PAS_chr2-1_0489_OG_M1_M9_misf_G5  (endoplasmic reticulum)

11811. PAS chr2-1 0489 OG M1 M9 cycle accumulation (PAS_chr2-1_0489_cycle_accumulation)
   PAS_chr2-1_0489_OG_M1_M9_misf → PAS_chr2-1_0489_OG_M1_M9_misf2  (endoplasmic reticulum)

11812. PAS chr2-1 0489 OG M1 M9 cycle accumulation sec acc kar2p complex (PAS_chr2-1_0489_cycle_accumulation_sec_acc_Kar2p_complex)
   140 ATP + 140 H2O + PAS_chr2-1_0489_OG_M1_M9_misf2 → 140 ADP + 140 Phosphate + 140 H+ + PAS_chr2-1_0489_OG_M1_M9_misfolding_acc  (endoplasmic reticulum)

11813. PAS_chr2-1_0498_Post_translation_PSTA_sec_RAC_complex
   PAS_chr2-1_0498_peptide → PAS_chr2-1_0498_translocate_1  (cytoplasm)

11814. PAS_chr2-1_0498_Post_translation_PSTA_sec_Ssa1_Ydj1_Snl1_complex
   H2O + ATP + PAS_chr2-1_0498_translocate_1 → H+ + Phosphate + ADP + PAS_chr2-1_0498_translocate_2  (cytoplasm)

11815. PAS_chr2-1_0498_Post_translation_PSTA_sec_SEC61SEC63C_complex
   PAS_chr2-1_0498_translocate_2 → PAS_chr2-1_0498_translocate_3  (cytoplasm)

11816. PAS_chr2-1_0498_ERNG_NG_OSTC_complex ER N-glycosylation (PAS_chr2-1_0498_ERNG_NG_sec_OSTC_complex)
   (Glc)3(GlcNAc)2(Man)9(PP-Dol)1 + PAS_chr2-1_0498 → Dolichyl phosphate + PAS_chr2-1_0498_G3M9  (endoplasmic reticulum)

11817. PAS_chr2-1_0498_ERNG_FLI_NG_Cwh41p_complex ER Glycan trimming I (PAS_chr2-1_0498_ERNG_FLI_NG_sec_Cwh41p_complex)
   H2O + PAS_chr2-1_0498_G3M9 → D-Glucose + PAS_chr2-1_0498_G2M9  (endoplasmic reticulum)

11818. PAS_chr2-1_0498_ERNG_FLII_NG_Rot2p_complex ER Glycan trimming II (PAS_chr2-1_0498_ERNG_FLII_NG_sec_Rot2p_complex)
   H2O + PAS_chr2-1_0498_G2M9 → D-Glucose + PAS_chr2-1_0498_G1M9  (endoplasmic reticulum)

11819. PAS_chr2-1_0498_ERNG_FLIII_NG_Rot2p_complex ER Glycan trimming III (PAS_chr2-1_0498_ERNG_FLIII_NG_sec_Rot2p_complex)
   H2O + PAS_chr2-1_0498_G1M9 → D-Glucose + PAS_chr2-1_0498_M9  (endoplasmic reticulum)

11820. PAS_chr2-1_0498_ERNG_FLIV_NG_Mns1p_complex ER demanosylation I (PAS_chr2-1_0498_ERNG_FLIV_NG_sec_Mns1p_complex)
   H2O + PAS_chr2-1_0498_M9 → D-Mannose + PAS_chr2-1_0498_M8  (endoplasmic reticulum)

11821. PAS_chr2-1_0498_M8_COPII_TransM_ERGL1B_sec_Sec12p_Sar1p_Sec23p_Sec24p_Bet1p_Bos1p_complex Pre budding complex forming for soluble proteins (PAS_chr2-1_0498_COPII_TransM_ERGL1B_sec_Sec12p_Sar1p_Sec23p_Sec24p_Bet1p_Bos1p_complex)
   H2O + GTP + PAS_chr2-1_0498_M8 → Phosphate + H+ + GDP + PAS_chr2-1_0498_M8_COP_coated  (endoplasmic reticulum)

11822. PAS_chr2-1_0498_M8_COPII_TransM_ERGL1B_sec_Sec12p_Sar1p_Shl23p_Lst1p_Bet1p_Bos1p_complex Pre budding complex forming for soluble proteins (PAS_chr2-1_0498_COPII_TransM_ERGL1B_sec_Sec12p_Sar1p_Shl23p_Lst1p_Bet1p_Bos1p_complex)
   H2O + GTP + PAS_chr2-1_0498_M8 → Phosphate + H+ + GDP + PAS_chr2-1_0498_M8_COP_coated  (endoplasmic reticulum)

11823. PAS chr2-1 0498 M9 ERAD misfold sec Kar2p complex (PAS_chr2-1_0498_misfold_ERAD_sec_Kar2p_complex)
   14 ATP + 14 H2O + PAS_chr2-1_0498_M9 → 14 ADP + 14 Phosphate + 14 H+ + PAS_chr2-1_0498_M9_misf  (endoplasmic reticulum)

11824. PAS chr2-1 0498 M9 ERAD2B (PAS_chr2-1_0498_ERAD2B)
   PAS_chr2-1_0498_M9_misf → PAS_chr2-1_0498_M9_misf_G1  (endoplasmic reticulum)

11825. PAS_chr2-1_0498_M9_ER demanosylation_s_ERAD3A_sec_Mns1p_complex (PAS_chr2-1_0498_ERAD3A_sec_Mns1p_complex)
   H2O + PAS_chr2-1_0498_M9_misf_G1 → D-Mannose + PAS_chr2-1_0498_M9_misf_G2  (endoplasmic reticulum)

11826. PAS_chr2-1_0498_M9_ERNG_FL_NG_Htm1p_Pdi1P complex ER demanosylation (PAS_chr2-1_0498_ERAD4A_sec_Mnl1p_Pdi1p_complex)
   H2O + PAS_chr2-1_0498_M9_misf_G2 → D-Mannose + PAS_chr2-1_0498_M9_misf_G3  (endoplasmic reticulum)

11827. PAS chr2-1 0498 M9 GPImisfoldII (PAS_chr2-1_0498_ERAD5B)
   PAS_chr2-1_0498_M9_misf_G3 → PAS_chr2-1_0498_M9_misf_G4  (endoplasmic reticulum)

11828. PAS chr2-1 0498 M9 sec Ubc6p Ubc7p Hrd1p Hrd3p Der1p complex (PAS_chr2-1_0498_ERADM_sec_Ubc6p_Ubc7p_Hrd1p_Hrd3p_Der1p_complex)
   PAS_chr2-1_0498_M9_misf_G4 → PAS_chr2-1_0498_M9_misf_G5  (endoplasmic reticulum)

11829. PAS chr2-1 0498 M9 ERADM2 sec Ubc6p Ubc7p Doa10p complex (PAS_chr2-1_0498_ERADM2_sec_Ubc6p_Ubc7p_Doa10p_complex)
   PAS_chr2-1_0498_M9_misf_G4 → PAS_chr2-1_0498_M9_misf_G5  (endoplasmic reticulum)

11830. PAS chr2-1 0498 M9 cycle accumulation (PAS_chr2-1_0498_cycle_accumulation)
   PAS_chr2-1_0498_M9_misf → PAS_chr2-1_0498_M9_misf2  (endoplasmic reticulum)

11831. PAS chr2-1 0498 M9 cycle accumulation sec acc kar2p complex (PAS_chr2-1_0498_cycle_accumulation_sec_acc_Kar2p_complex)
   140 ATP + 140 H2O + PAS_chr2-1_0498_M9_misf2 → 140 ADP + 140 Phosphate + 140 H+ + PAS_chr2-1_0498_M9_misfolding_acc  (endoplasmic reticulum)

11832. PAS_chr2-1_0533 folding into c (PAS_chr2-1_0533_folding_c)
   PAS_chr2-1_0533_peptide → PAS_chr2-1_0533_folding  (cytoplasm)

11833. PAS_chr2-1_0533 Misfolding (PAS_chr2-1_0533_misfold_c)
   PAS_chr2-1_0533_folding → PAS_chr2-1_0533_misfolding  (cytoplasm)

11834. PAS_chr2-1_0533 Misfolding (PAS_chr2-1_0533_degradation_misfolding_c)
   PAS_chr2-1_0533_misfolding → PAS_chr2-1_0533_subunit  (cytoplasm)

11835. r_PAS_chr2-1_0533_subunit_degradation
   344 H2O + 344 ATP + PAS_chr2-1_0533_subunit → 344 H+ + 344 Phosphate + 11 L-Glutamine + 12 L-Glutamate + 344 ADP + 5 L-Methionine + 20 L-Serine + 12 L-Alanine + 19 L-Aspartate + 11 Glycine + 9 L-Asparagine + 10 L-Arginine + L-Tryptophan + 13 L-Phenylalanine + 21 L-Lysine + 11 L-Tyrosine + 21 L-Threonine + 2 L-Cysteine + 25 L-Leucine + 6 L-Histidine + 15 L-Valine + 15 L-Proline + 27 L-Isoleucine  (cytoplasm)

11836. PAS_chr2-1_0543 folding into c (PAS_chr2-1_0543_folding_c)
   PAS_chr2-1_0543_peptide → PAS_chr2-1_0543_folding  (cytoplasm)

11837. PAS_chr2-1_0543 Misfolding (PAS_chr2-1_0543_misfold_c)
   PAS_chr2-1_0543_folding → PAS_chr2-1_0543_misfolding  (cytoplasm)

11838. PAS_chr2-1_0543 Misfolding (PAS_chr2-1_0543_degradation_misfolding_c)
   PAS_chr2-1_0543_misfolding → PAS_chr2-1_0543_subunit  (cytoplasm)

11839. r_PAS_chr2-1_0543_subunit_degradation
   361 H2O + 361 ATP + PAS_chr2-1_0543_subunit → 361 H+ + 361 Phosphate + 12 L-Glutamine + 19 L-Glutamate + 361 ADP + 6 L-Methionine + 17 L-Serine + 16 L-Alanine + 13 L-Aspartate + 26 Glycine + 9 L-Asparagine + 17 L-Arginine + 16 L-Phenylalanine + 25 L-Lysine + 7 L-Tyrosine + 17 L-Threonine + 3 L-Cysteine + 23 L-Leucine + 3 L-Histidine + 25 L-Valine + 11 L-Proline + 14 L-Isoleucine  (cytoplasm)

11840. PAS_chr2-1_0547 folding into c (PAS_chr2-1_0547_folding_c)
   PAS_chr2-1_0547_peptide → PAS_chr2-1_0547_folding  (cytoplasm)

11841. PAS_chr2-1_0547 Misfolding (PAS_chr2-1_0547_misfold_c)
   PAS_chr2-1_0547_folding → PAS_chr2-1_0547_misfolding  (cytoplasm)

11842. PAS_chr2-1_0547 Misfolding (PAS_chr2-1_0547_degradation_misfolding_c)
   PAS_chr2-1_0547_misfolding → PAS_chr2-1_0547_subunit  (cytoplasm)

11843. r_PAS_chr2-1_0547_subunit_degradation
   457 H2O + 457 ATP + PAS_chr2-1_0547_subunit → 457 H+ + 457 Phosphate + 14 L-Glutamine + 23 L-Glutamate + 457 ADP + 4 L-Methionine + 32 L-Serine + 26 L-Alanine + 26 L-Aspartate + 35 Glycine + 17 L-Asparagine + 14 L-Arginine + 3 L-Tryptophan + 10 L-Phenylalanine + 30 L-Lysine + 7 L-Tyrosine + 8 L-Threonine + 6 L-Cysteine + 33 L-Leucine + 4 L-Histidine + 23 L-Valine + 8 L-Proline + 30 L-Isoleucine  (cytoplasm)

11844. PAS_chr2-1_0549_Post_translation_PSTA_sec_RAC_complex
   PAS_chr2-1_0549_peptide → PAS_chr2-1_0549_translocate_1  (cytoplasm)

11845. PAS_chr2-1_0549_Post_translation_PSTA_sec_Ssa1_Ydj1_Snl1_complex
   H2O + ATP + PAS_chr2-1_0549_translocate_1 → H+ + Phosphate + ADP + PAS_chr2-1_0549_translocate_2  (cytoplasm)

11846. PAS_chr2-1_0549_Post_translation_PSTA_sec_SEC61SEC63C_complex
   PAS_chr2-1_0549_translocate_2 → PAS_chr2-1_0549_translocate_3  (cytoplasm)

11847. PAS_chr2-1_0549_ERNG_NG_OSTC_complex ER N-glycosylation (PAS_chr2-1_0549_ERNG_NG_sec_OSTC_complex)
   (Glc)3(GlcNAc)2(Man)9(PP-Dol)1 + PAS_chr2-1_0549 → Dolichyl phosphate + PAS_chr2-1_0549_G3M9  (endoplasmic reticulum)

11848. PAS_chr2-1_0549_ERNG_FLI_NG_Cwh41p_complex ER Glycan trimming I (PAS_chr2-1_0549_ERNG_FLI_NG_sec_Cwh41p_complex)
   H2O + PAS_chr2-1_0549_G3M9 → D-Glucose + PAS_chr2-1_0549_G2M9  (endoplasmic reticulum)

11849. PAS_chr2-1_0549_ERNG_FLII_NG_Rot2p_complex ER Glycan trimming II (PAS_chr2-1_0549_ERNG_FLII_NG_sec_Rot2p_complex)
   H2O + PAS_chr2-1_0549_G2M9 → D-Glucose + PAS_chr2-1_0549_G1M9  (endoplasmic reticulum)

11850. PAS_chr2-1_0549_ERNG_FLIII_NG_Rot2p_complex ER Glycan trimming III (PAS_chr2-1_0549_ERNG_FLIII_NG_sec_Rot2p_complex)
   H2O + PAS_chr2-1_0549_G1M9 → D-Glucose + PAS_chr2-1_0549_M9  (endoplasmic reticulum)